Reactions with no subsystem in Rhodococcus aetherivorans (part 2 of 3)
Subsystem of KBase model GCF_000982715.1, a genome-scale metabolic model of Rhodococcus aetherivorans. It holds 227 reactions and 335 genes.

111. 14-methyl-3-oxo-hexa-decanoyl-ACP:NADP+ oxidoreductase (rxn05380_c0), EC 1.1.1.0
   NADPH + H+ + 14-methyl-3-oxo-hexa-decanoyl-ACP <=> NADP + 14-methyl-3-hydroxy-hexa-decanoyl-ACP  (cytosol)
   Genes: AAT18_RS18520 and AAT18_RS24675 and AAT18_RS02670 and AAT18_RS05590 and AAT18_RS05400 and AAT18_RS03080 and AAT18_RS21795 and AAT18_RS05485 and AAT18_RS23600 and AAT18_RS05470 and AAT18_RS24220 and AAT18_RS24605 and AAT18_RS22355 and AAT18_RS07970 and AAT18_RS21325 and AAT18_RS24570 and AAT18_RS02085 and AAT18_RS22210 and AAT18_RS21845 and AAT18_RS25130 and AAT18_RS24690 and AAT18_RS23665 and AAT18_RS09080 and AAT18_RS13295 and AAT18_RS23000 and AAT18_RS25115 and AAT18_RS04300 and AAT18_RS04015 and AAT18_RS21190 and AAT18_RS13345 and AAT18_RS23990 and AAT18_RS26390 and AAT18_RS22170 and AAT18_RS00480 and AAT18_RS05385 and AAT18_RS10440 and AAT18_RS21870 and AAT18_RS09450 and AAT18_RS23040 and AAT18_RS24225 and AAT18_RS23660

112. 14-methyl-3-hydroxy-hexa-decanoyl-ACP hydro-lyase (rxn05381_c0), EC 4.2.1.0
   14-methyl-3-hydroxy-hexa-decanoyl-ACP => H2O + 14-methyl-trans-hexa-dec-2-enoyl-ACP  (cytosol)

113. 14-methyl-trans-hexa-dec-2-enoyl-ACP:NADP+ oxidoreductase (A-specific) (rxn05382_c0), EC 1.3.1.0
   NADPH + H+ + 14-methyl-trans-hexa-dec-2-enoyl-ACP => NADP + 14-methyl-hexa-decanoyl-ACP  (cytosol)
   Genes: AAT18_RS19560

114. 14-methyl-trans-hexa-dec-2-enoyl-ACP:NAD+ oxidoreductase (A-specific) (rxn05438_c0), EC 1.3.1.0
   NADH + H+ + 14-methyl-trans-hexa-dec-2-enoyl-ACP => NAD + 14-methyl-hexa-decanoyl-ACP  (cytosol)
   Genes: AAT18_RS13350

115. 12-methyl-trans-tetra-dec-2-enoyl-ACP:NADP+ oxidoreductase (A-specific) (rxn05378_c0), EC 1.3.1.0
   NADPH + H+ + 12-methyl-trans-tetra-dec-2-enoyl-ACP => NADP + 12-methyl-tetra-decanoyl-ACP  (cytosol)
   Genes: AAT18_RS19560

116. 10-methyl-trans-dodec-2-enoyl-ACP:NAD+ oxidoreductase (A-specific) (rxn05436_c0), EC 1.3.1.0
   NADH + H+ + 10-methyl-trans-dodec-2-enoyl-ACP => NAD + 10-methyl-dodecanoyl-ACP  (cytosol)
   Genes: AAT18_RS13350

117. 8-methyl-trans-dec-2-enoyl-ACP:NADP+ oxidoreductase (A-specific) (rxn05370_c0), EC 1.3.1.0
   NADPH + H+ + 8-methyl-trans-dec-2-enoyl-ACP => NADP + 8-methyl-decanoyl-ACP  (cytosol)
   Genes: AAT18_RS19560

118. 6-methyl-trans-oct-2-enoyl-ACP:NADP+ oxidoreductase (A-specific) (rxn05366_c0), EC 1.3.1.0
   NADPH + H+ + 6-methyl-trans-oct-2-enoyl-ACP => NADP + 6-methyl-octanoyl-ACP  (cytosol)
   Genes: AAT18_RS19560

119. 4-methyl-trans-hex-2-enoyl-ACP:NAD+ oxidoreductase (A-specific) (rxn05433_c0), EC 1.3.1.0
   NADH + H+ + 4-methyl-trans-hex-2-enoyl-ACP => NAD + 4-methyl-hexanoyl-ACP  (cytosol)
   Genes: AAT18_RS13350

120. anteisoheptadecanoyl-lipoteichoic acid synthesis (n=24), linked, N-acetylglucosamine substituted (rxn10311_c0), EC 2.7.8.-
   24 UDP-N-acetylglucosamine + Anteisoheptadecanoyllipoteichoic acid (n=24), linked, unsubstituted <=> 24 UDP + Anteisoheptadecanoyllipoteichoic acid (n=24), linked, N-acetyl-D-glucosamine  (cytosol)
   Genes: AAT18_RS10150

121. citrate hydroxymutase (rxn00973_c0), EC 4.2.1.3
   Citrate <=> Isocitrate  (cytosol)
   Genes: AAT18_RS13315

122. (S,S)-Butane-2,3-diol:NAD+ oxidoreductase (rxn02632_c0)
   NAD + (S,S)-2,3-Butanediol <=> NADH + H+ + (S)-Acetoin  (cytosol)
   Genes: AAT18_RS23910 or AAT18_RS01245

123. DNA replication (rxn13783_c0)
   => DNA replication  (cytosol)
   Genes: AAT18_RS07990 and AAT18_RS00005 and AAT18_RS15915 and AAT18_RS00075 and AAT18_RS00040 and AAT18_RS14170 and AAT18_RS06740 and AAT18_RS13055 and AAT18_RS14175 and AAT18_RS16150 and AAT18_RS03305 and AAT18_RS15200 and AAT18_RS16400 and AAT18_RS02300 and AAT18_RS03290 and AAT18_RS00010 and AAT18_RS25865 and AAT18_RS11305 and AAT18_RS23140

124. rxn12008 (rxn12008_c0), EC 2.5.1.-
   Isopentenyldiphosphate + all-trans-Heptaprenyl diphosphate => PPi + H+ + Farnesylfarnesylgeraniol  (cytosol)
   Genes: AAT18_RS18975

125. (E)-octaprenyl-diphosphate:isopentenyl-diphosphate octaprenyltranstransferase (rxn05028_c0), EC 2.5.1.-, 2.5.1.84, 2.5.1.85
   Isopentenyldiphosphate + Farnesylfarnesylgeraniol => PPi + H+ + Solanesyl diphosphate  (cytosol)
   Genes: AAT18_RS18975

126. aminopeptidase (rxn12637_c0), EC 3.4.13.18
   H2O + gly-asp-L <=> Glycine + L-Aspartate  (cytosol)
   Genes: (AAT18_RS11530 and AAT18_RS18080 and AAT18_RS01545) or AAT18_RS15575 or AAT18_RS12980 or AAT18_RS10830

127. Gly-Phe aminopeptidase (rxn12846_c0), EC 3.4.11.2
   H2O + Gly-Phe <=> Glycine + L-Phenylalanine  (cytosol)
   Genes: (AAT18_RS11530 and AAT18_RS18080 and AAT18_RS01545) or AAT18_RS15575 or AAT18_RS12980 or AAT18_RS10830

128. aminopeptidase (rxn12641_c0), EC 3.4.13.18
   H2O + L-alanylglycine <=> Glycine + L-Alanine  (cytosol)
   Genes: (AAT18_RS11530 and AAT18_RS18080 and AAT18_RS01545) or AAT18_RS15575 or AAT18_RS12980 or AAT18_RS10830

129. Gly-Try aminopeptidase (rxn12847_c0), EC 3.4.11.2
   H2O + Gly-Tyr <=> Glycine + L-Tyrosine  (cytosol)
   Genes: (AAT18_RS11530 and AAT18_RS18080 and AAT18_RS01545) or AAT18_RS15575 or AAT18_RS12980 or AAT18_RS10830

130. aminopeptidase (rxn12646_c0), EC 3.4.13.18
   H2O + Gly-Gln <=> Glycine + L-Glutamine  (cytosol)
   Genes: (AAT18_RS11530 and AAT18_RS18080 and AAT18_RS01545) or AAT18_RS15575 or AAT18_RS12980 or AAT18_RS10830

131. Gly-Cys aminopeptidase (rxn12844_c0), EC 3.4.11.2
   H2O + Gly-Cys <=> Glycine + L-Cysteine  (cytosol)
   Genes: (AAT18_RS11530 and AAT18_RS18080 and AAT18_RS01545) or AAT18_RS15575 or AAT18_RS12980 or AAT18_RS10830

132. methionyl aminopeptidase (rxn12634_c0)
   H2O + gly-glu-L <=> L-Glutamate + Glycine  (cytosol)
   Genes: (AAT18_RS11530 and AAT18_RS18080 and AAT18_RS01545) or AAT18_RS15575 or AAT18_RS12980 or AAT18_RS10830

133. 10-Formyltetrahydrofolate:L-glutamate ligase (ADP-forming) (rxn01210_c0), EC 6.3.2.12, 6.3.2.17
   ATP + L-Glutamate + 10-Formyltetrahydrofolate => ADP + Phosphate + H+ + 10-Formyl-THF-L-glutamate  (cytosol)
   Genes: AAT18_RS11075

134. methionyl aminopeptidase (rxn12640_c0)
   H2O + ala-L-glu-L <=> L-Glutamate + L-Alanine  (cytosol)
   Genes: (AAT18_RS11530 and AAT18_RS18080 and AAT18_RS01545) or AAT18_RS15575 or AAT18_RS12980 or AAT18_RS10830

135. 4-Hydroxy-L-glutamate:2-oxoglutarate aminotransferase (rxn02339_c0), EC 2.6.1.23
   2-Oxoglutarate + 4-Hydroxy-L-glutamate <=> L-Glutamate + 4-Hydroxy-2-oxoglutarate  (cytosol)
   Genes: AAT18_RS18485 and AAT18_RS04890 and AAT18_RS16910 and AAT18_RS04580 and AAT18_RS17445

136. gamma-glutamyltranspeptidase family protein (rxn02792_c0), EC 2.3.2.2
   L-Glutamate + H+ + L-3-Cyanoalanine => H2O + CO2 + gamma-Glutamyl-3-aminopropiononitrile  (cytosol)
   Genes: AAT18_RS25815 and AAT18_RS02365

137. methionyl aminopeptidase (rxn12644_c0)
   H2O + ala-L-Thr-L <=> L-Alanine + L-Threonine  (cytosol)
   Genes: (AAT18_RS11530 and AAT18_RS18080 and AAT18_RS01545) or AAT18_RS15575 or AAT18_RS12980 or AAT18_RS10830

138. aminopeptidase (rxn12639_c0), EC 3.4.13.18
   H2O + Ala-Gln <=> L-Alanine + L-Glutamine  (cytosol)
   Genes: (AAT18_RS11530 and AAT18_RS18080 and AAT18_RS01545) or AAT18_RS15575 or AAT18_RS12980 or AAT18_RS10830

139. aminopeptidase (rxn12633_c0), EC 3.4.13.18
   H2O + ala-L-asp-L <=> L-Alanine + L-Aspartate  (cytosol)
   Genes: (AAT18_RS11530 and AAT18_RS18080 and AAT18_RS01545) or AAT18_RS15575 or AAT18_RS12980 or AAT18_RS10830

140. aminopeptidase (rxn12642_c0), EC 3.4.13.18
   H2O + Ala-His <=> L-Alanine + L-Histidine  (cytosol)
   Genes: (AAT18_RS11530 and AAT18_RS18080 and AAT18_RS01545) or AAT18_RS15575 or AAT18_RS12980 or AAT18_RS10830

141. methionyl aminopeptidase (rxn12636_c0)
   H2O + H+ + met-L-ala-L <=> L-Alanine + L-Methionine  (cytosol)
   Genes: (AAT18_RS11530 and AAT18_RS18080 and AAT18_RS01545) or AAT18_RS15575 or AAT18_RS12980 or AAT18_RS10830

142. aminopeptidase (rxn12635_c0), EC 3.4.13.18
   H2O + Gly-Met <=> Glycine + L-Methionine  (cytosol)
   Genes: (AAT18_RS11530 and AAT18_RS18080 and AAT18_RS01545) or AAT18_RS15575 or AAT18_RS12980 or AAT18_RS10830

143. Gly-Leu aminopeptidase (rxn12845_c0), EC 3.4.11.2
   H2O + Gly-Leu <=> Glycine + L-Leucine  (cytosol)
   Genes: (AAT18_RS11530 and AAT18_RS18080 and AAT18_RS01545) or AAT18_RS15575 or AAT18_RS12980 or AAT18_RS10830

144. methionyl aminopeptidase (rxn12645_c0)
   H2O + gly-asn-L <=> Glycine + L-Asparagine  (cytosol)
   Genes: (AAT18_RS11530 and AAT18_RS18080 and AAT18_RS01545) or AAT18_RS15575 or AAT18_RS12980 or AAT18_RS10830

145. 14-methyl-trans-pentadec-2-enoyl-ACP:NADP+ oxidoreductase (A-specific) (rxn05432_c0), EC 1.3.1.0
   NADPH + H+ + 14-methyl-trans-pentadec-2-enoyl-ACP => NADP + 14-methyl-pentadecanoyl-ACP  (cytosol)
   Genes: AAT18_RS19560

146. 10-methyl-trans-undec-2-enoyl-ACP:NADP+ oxidoreductase (A-specific) (rxn05424_c0), EC 1.3.1.0
   NADPH + H+ + 10-methyl-trans-undec-2-enoyl-ACP => NADP + 10-methyl-undecanoyl-ACP  (cytosol)
   Genes: AAT18_RS19560

147. 10-methyl-undecanoyl-ACP:malonyl-[acyl-carrier-protein] C-acyltransferase (decarboxylating) (rxn05425_c0), EC 2.3.1.0
   Malonyl-acyl-carrierprotein- + 10-methyl-undecanoyl-ACP => CO2 + ACP + 12-methyl-3-oxo-tridecanoyl-ACP  (cytosol)
   Genes: AAT18_RS01400 and AAT18_RS22325 and AAT18_RS15815 and AAT18_RS09075 and AAT18_RS01345

148. 12-methyl-3-oxo-tridecanoyl-ACP:NADP+ oxidoreductase (rxn05426_c0), EC 1.1.1.0
   NADPH + H+ + 12-methyl-3-oxo-tridecanoyl-ACP <=> NADP + 12-methyl-3-hydroxy-tridecanoyl-ACP  (cytosol)
   Genes: AAT18_RS18520 and AAT18_RS24675 and AAT18_RS02670 and AAT18_RS05590 and AAT18_RS05400 and AAT18_RS03080 and AAT18_RS21795 and AAT18_RS05485 and AAT18_RS23600 and AAT18_RS05470 and AAT18_RS24220 and AAT18_RS24605 and AAT18_RS22355 and AAT18_RS07970 and AAT18_RS21325 and AAT18_RS24570 and AAT18_RS02085 and AAT18_RS22210 and AAT18_RS21845 and AAT18_RS25130 and AAT18_RS24690 and AAT18_RS23665 and AAT18_RS09080 and AAT18_RS13295 and AAT18_RS23000 and AAT18_RS25115 and AAT18_RS04300 and AAT18_RS04015 and AAT18_RS21190 and AAT18_RS13345 and AAT18_RS23990 and AAT18_RS26390 and AAT18_RS22170 and AAT18_RS00480 and AAT18_RS05385 and AAT18_RS10440 and AAT18_RS21870 and AAT18_RS09450 and AAT18_RS23040 and AAT18_RS24225 and AAT18_RS23660

149. NAD kinase (dTTP) (rxn10060_c0), EC 2.7.1.23
   NAD + TTP <=> NADP + H+ + dTDP  (cytosol)
   Genes: AAT18_RS14215

150. palmitoyl-lipoteichoic acid synthesis (n=24), linked, N-acetylglucosamine substituted (rxn10307_c0), EC 2.7.8.-
   24 UDP-N-acetylglucosamine + Palmitoyllipoteichoic acid (n=24), linked, unsubstituted <=> 24 UDP + Palmitoyllipoteichoic acid (n=24), linked, N-acetyl-D-glucosamine  (cytosol)
   Genes: AAT18_RS10150

151. methionyl aminopeptidase (rxn12638_c0)
   H2O + gly-pro-L => Glycine + L-Proline  (cytosol)
   Genes: (AAT18_RS11530 and AAT18_RS18080 and AAT18_RS01545) or AAT18_RS15575 or AAT18_RS12980 or AAT18_RS10830

152. (S)-2-methylbutanoyl-CoA:oxygen 2,3-oxidoreductase (rxn02268_c0), EC 1.3.99.2
   O2 + 2 2-Methylbutyryl-CoA => 2 H2O + 2 Tiglyl-CoA  (cytosol)
   Genes: (AAT18_RS21575 and AAT18_RS03085 and AAT18_RS24900) or (AAT18_RS08880 and AAT18_RS23565 and AAT18_RS02120 and AAT18_RS11980 and AAT18_RS24905 and AAT18_RS03995 and AAT18_RS24005 and AAT18_RS23580 and AAT18_RS25120 and AAT18_RS18025 and AAT18_RS23635 and AAT18_RS06445 and AAT18_RS23245 and AAT18_RS22835 and AAT18_RS00460 and AAT18_RS21665 and AAT18_RS25155 and AAT18_RS06405 and AAT18_RS22755 and AAT18_RS16785 and AAT18_RS02960 and AAT18_RS24745 and AAT18_RS00980 and AAT18_RS05610 and AAT18_RS24640 and AAT18_RS19375 and AAT18_RS03670 and AAT18_RS21450 and AAT18_RS23630 and AAT18_RS18725 and AAT18_RS02205 and AAT18_RS02210)

153. FACOAL150(anteiso) (rxn05248_c0), EC 6.2.1.3
   ATP + CoA + fa4 => PPi + AMP + fa4coa  (cytosol)
   Genes: AAT18_RS04455 and AAT18_RS24705 and AAT18_RS25090 and AAT18_RS02955 and AAT18_RS23790 and AAT18_RS08615 and AAT18_RS24880 and AAT18_RS06415 and AAT18_RS21850 and AAT18_RS05660 and AAT18_RS24620 and AAT18_RS26340 and AAT18_RS20650 and AAT18_RS04005 and AAT18_RS22830 and AAT18_RS26155 and AAT18_RS04170 and AAT18_RS23685 and AAT18_RS11555 and AAT18_RS21570 and AAT18_RS05435 and AAT18_RS24460 and AAT18_RS00580 and AAT18_RS21705 and AAT18_RS08655 and AAT18_RS02530 and AAT18_RS09285 and AAT18_RS24955 and AAT18_RS25600 and AAT18_RS18335 and AAT18_RS24750 and AAT18_RS03850 and AAT18_RS16805 and AAT18_RS04765 and AAT18_RS04195 and AAT18_RS16695 and AAT18_RS21440 and AAT18_RS00455 and AAT18_RS04420 and AAT18_RS09760 and AAT18_RS08315 and AAT18_RS02115 and AAT18_RS17400 and AAT18_RS05465 and AAT18_RS25125 and AAT18_RS02160 and AAT18_RS21545 and AAT18_RS23510 and AAT18_RS09220 and AAT18_RS08355 and AAT18_RS21860 and AAT18_RS14610 and AAT18_RS07230 and AAT18_RS22160 and AAT18_RS09745 and AAT18_RS05355 and AAT18_RS15740

154. 8-methyl-trans-non-2-enoyl-ACP:NADP+ oxidoreductase (A-specific) (rxn05420_c0), EC 1.3.1.0
   NADPH + H+ + 8-methyl-trans-non-2-enoyl-ACP => NADP + 8-methyl-nonanoyl-ACP  (cytosol)
   Genes: AAT18_RS19560

155. 8-methyl-nonanoyl-ACP:malonyl-[acyl-carrier-protein] C-acyltransferase (decarboxylating) (rxn05421_c0), EC 2.3.1.0
   Malonyl-acyl-carrierprotein- + 8-methyl-nonanoyl-ACP => CO2 + ACP + 10-methyl-3-oxo-undecanoyl-ACP  (cytosol)
   Genes: AAT18_RS01400 and AAT18_RS22325 and AAT18_RS15815 and AAT18_RS09075 and AAT18_RS01345

156. 10-methyl-3-oxo-undecanoyl-ACP:NADP+ oxidoreductase (rxn05422_c0), EC 1.1.1.0
   NADPH + H+ + 10-methyl-3-oxo-undecanoyl-ACP <=> NADP + 10-methyl-3-hydroxy-undecanoyl-ACP  (cytosol)
   Genes: AAT18_RS18520 and AAT18_RS24675 and AAT18_RS05590 and AAT18_RS02670 and AAT18_RS05400 and AAT18_RS03080 and AAT18_RS21795 and AAT18_RS05485 and AAT18_RS05470 and AAT18_RS23600 and AAT18_RS24220 and AAT18_RS24605 and AAT18_RS22355 and AAT18_RS07970 and AAT18_RS21325 and AAT18_RS24570 and AAT18_RS02085 and AAT18_RS22210 and AAT18_RS21845 and AAT18_RS25130 and AAT18_RS24690 and AAT18_RS23665 and AAT18_RS09080 and AAT18_RS13295 and AAT18_RS23000 and AAT18_RS25115 and AAT18_RS04300 and AAT18_RS04015 and AAT18_RS21190 and AAT18_RS13345 and AAT18_RS23990 and AAT18_RS26390 and AAT18_RS22170 and AAT18_RS00480 and AAT18_RS21870 and AAT18_RS10440 and AAT18_RS05385 and AAT18_RS09450 and AAT18_RS23040 and AAT18_RS24225 and AAT18_RS23660

157. 6-methyl-trans-hept-2-enoyl-ACP:NADP+ oxidoreductase (A-specific) (rxn05416_c0), EC 1.3.1.0
   NADPH + H+ + 6-methyl-trans-hept-2-enoyl-ACP => NADP + 6-methyl-heptanoyl-ACP  (cytosol)
   Genes: AAT18_RS19560

158. 6-methyl-heptanoyl-ACP:malonyl-[acyl-carrier-protein] C-acyltransferase (decarboxylating) (rxn05417_c0), EC 2.3.1.0
   Malonyl-acyl-carrierprotein- + 6-methyl-heptanoyl-ACP => CO2 + ACP + 8-methyl-3-oxo-nonanoyl-ACP  (cytosol)
   Genes: AAT18_RS01400 and AAT18_RS22325 and AAT18_RS15815 and AAT18_RS09075 and AAT18_RS01345

159. 8-methyl-3-oxo-nonanoyl-ACP:NADP+ oxidoreductase (rxn05418_c0), EC 1.1.1.0
   NADPH + H+ + 8-methyl-3-oxo-nonanoyl-ACP <=> NADP + 8-methyl-3-hydroxy-nonanoyl-ACP  (cytosol)
   Genes: AAT18_RS18520 and AAT18_RS24675 and AAT18_RS02670 and AAT18_RS05590 and AAT18_RS05400 and AAT18_RS03080 and AAT18_RS21795 and AAT18_RS05485 and AAT18_RS23600 and AAT18_RS05470 and AAT18_RS24220 and AAT18_RS24605 and AAT18_RS22355 and AAT18_RS07970 and AAT18_RS21325 and AAT18_RS24570 and AAT18_RS02085 and AAT18_RS22210 and AAT18_RS21845 and AAT18_RS25130 and AAT18_RS24690 and AAT18_RS23665 and AAT18_RS09080 and AAT18_RS13295 and AAT18_RS23000 and AAT18_RS25115 and AAT18_RS04300 and AAT18_RS04015 and AAT18_RS21190 and AAT18_RS13345 and AAT18_RS23990 and AAT18_RS26390 and AAT18_RS22170 and AAT18_RS00480 and AAT18_RS05385 and AAT18_RS10440 and AAT18_RS21870 and AAT18_RS09450 and AAT18_RS23040 and AAT18_RS24225 and AAT18_RS23660

160. anteisopentadecanoyl-lipoteichoic acid synthesis (n=24), linked, N-acetylglucosamine substituted (rxn10314_c0), EC 2.7.8.-
   24 UDP-N-acetylglucosamine + Anteisopentadecanoyllipoteichoic acid (n=24), linked, unsubstituted <=> 24 UDP + Anteisopentadecanoyllipoteichoic acid (n=24), linked, N-acetyl-D-glucosamine  (cytosol)
   Genes: AAT18_RS10150

161. NCAIR synthetase and NCAIR mutase (rxn05229_c0)
   ATP + H2CO3 + AIR => ADP + Phosphate + H+ + 5'-Phosphoribosyl-4-carboxy-5-aminoimidazole  (cytosol)
   Genes: AAT18_RS17250 and AAT18_RS17255

162. FMN-dependent monooxygenase (hexanesulfonate) (rxn10067_c0)
   O2 + FMNH2 + hexanesulfonate => H2O + FMN + H+ + Sulfite + hexanal  (cytosol)
   Genes: AAT18_RS25735

163. sulphite reductase (rxn05902_c0), EC 1.8.7.1
   3 H2O + H2S + 3 Oxidizedferredoxin <=> 6 H+ + Sulfite + 3 Reducedferredoxin  (cytosol)
   Genes: AAT18_RS16065

164. 14-methyl-trans-pentadec-2-enoyl-ACP:NAD+ oxidoreductase (A-specific) (rxn05450_c0), EC 1.3.1.0
   NADH + H+ + 14-methyl-trans-pentadec-2-enoyl-ACP => NAD + 14-methyl-pentadecanoyl-ACP  (cytosol)
   Genes: AAT18_RS13350

165. 4-amino-5-hydroxymethyl-2-methylpyrimidine synthetase (rxn09997_c0)
   H2O + AIR <=> 0.5 O2 + Phosphate + H+ + Glycolaldehyde + Toxopyrimidine  (cytosol)
   Genes: AAT18_RS20025

166. Acetyl-CoA:carbon-dioxide ligase (ADP-forming) (rxn06673_c0), EC 6.4.1.2
   Acetyl-CoA + Carboxybiotin-carboxyl-carrier protein => Malonyl-CoA + Holo-[carboxylase]  (cytosol)
   Genes: AAT18_RS06270

167. 10-methyl-trans-undec-2-enoyl-ACP:NAD+ oxidoreductase (A-specific) (rxn05448_c0), EC 1.3.1.0
   NADH + H+ + 10-methyl-trans-undec-2-enoyl-ACP => NAD + 10-methyl-undecanoyl-ACP  (cytosol)
   Genes: AAT18_RS13350

168. 6-methyl-trans-hept-2-enoyl-ACP:NAD+ oxidoreductase (A-specific) (rxn05446_c0), EC 1.3.1.0
   NADH + H+ + 6-methyl-trans-hept-2-enoyl-ACP => NAD + 6-methyl-heptanoyl-ACP  (cytosol)
   Genes: AAT18_RS13350

169. guanylate kinase (GMP:dATP) (rxn09562_c0)
   H+ + dATP + GMP <=> GDP + dADP  (cytosol)
   Genes: AAT18_RS13035

170. RNA transcription (rxn13784_c0)
   => RNA transcription  (cytosol)
   Genes: AAT18_RS12145 and AAT18_RS18045 and AAT18_RS11215 and AAT18_RS18840 and AAT18_RS11360 and AAT18_RS26520

171. Ferrocytochrome-c:oxygen oxidoreductase (rxn00058_c0), EC 1.7.2.1, 1.9.3.1
   O2 + 4 H+ + 4 Cytochrome c2+ <=> 2 H2O + 4 Cytochrome c3+  (cytosol)
   Genes: AAT18_RS15525 or (AAT18_RS26295 and AAT18_RS16520 and AAT18_RS12540) or AAT18_RS15500

172. aldehyde dehydrogenase (aminoacetaldehyde, NAD) (rxn05735_c0)
   H2O + NAD + Aminoacetaldehyde => NADH + Glycine + 2 H+  (cytosol)
   Genes: AAT18_RS00690 and AAT18_RS24730 and AAT18_RS00425 and AAT18_RS03040 and AAT18_RS22470 and AAT18_RS05405 and AAT18_RS18325 and AAT18_RS24525 and AAT18_RS09720 and AAT18_RS14390 and AAT18_RS00370 and AAT18_RS05520 and AAT18_RS05575 and AAT18_RS26210 and AAT18_RS02325 and AAT18_RS24710 and AAT18_RS22180 and AAT18_RS18375 and AAT18_RS02490 and AAT18_RS05630

173. aminopeptidase (rxn12643_c0), EC 3.4.13.18
   H2O + Ala-Leu => L-Alanine + L-Leucine  (cytosol)
   Genes: (AAT18_RS11530 and AAT18_RS18080 and AAT18_RS01545) or AAT18_RS15575 or AAT18_RS12980 or AAT18_RS10830

174. FACOAL170(anteiso) (rxn05251_c0), EC 6.2.1.3
   ATP + CoA + fa12 => PPi + AMP + fa12coa  (cytosol)
   Genes: AAT18_RS04455 and AAT18_RS24705 and AAT18_RS25090 and AAT18_RS02955 and AAT18_RS23790 and AAT18_RS08615 and AAT18_RS24880 and AAT18_RS06415 and AAT18_RS05660 and AAT18_RS21850 and AAT18_RS24620 and AAT18_RS04005 and AAT18_RS20650 and AAT18_RS26340 and AAT18_RS22830 and AAT18_RS23685 and AAT18_RS04170 and AAT18_RS26155 and AAT18_RS11555 and AAT18_RS21570 and AAT18_RS24460 and AAT18_RS05435 and AAT18_RS21705 and AAT18_RS00580 and AAT18_RS08655 and AAT18_RS02530 and AAT18_RS09285 and AAT18_RS25600 and AAT18_RS24955 and AAT18_RS18335 and AAT18_RS24750 and AAT18_RS03850 and AAT18_RS16805 and AAT18_RS04195 and AAT18_RS04765 and AAT18_RS16695 and AAT18_RS21440 and AAT18_RS00455 and AAT18_RS04420 and AAT18_RS09760 and AAT18_RS08315 and AAT18_RS02115 and AAT18_RS17400 and AAT18_RS05465 and AAT18_RS25125 and AAT18_RS02160 and AAT18_RS21545 and AAT18_RS23510 and AAT18_RS09220 and AAT18_RS08355 and AAT18_RS21860 and AAT18_RS14610 and AAT18_RS07230 and AAT18_RS22160 and AAT18_RS09745 and AAT18_RS05355 and AAT18_RS15740

175. Protein biosynthesis (rxn13782_c0)
   => Protein biosynthesis  (cytosol)
   Genes: AAT18_RS18125 and AAT18_RS25855 and AAT18_RS18165 and AAT18_RS18175 and AAT18_RS26625 and AAT18_RS14260 and AAT18_RS17970 and AAT18_RS03605 and AAT18_RS18110 and AAT18_RS11445 and AAT18_RS14330 and AAT18_RS16380 and AAT18_RS18185 and AAT18_RS11380 and AAT18_RS09615 and AAT18_RS11210 and AAT18_RS18685 and AAT18_RS14345 and AAT18_RS10125 and AAT18_RS18095 and AAT18_RS16385 and AAT18_RS12390 and AAT18_RS13070 and AAT18_RS06875 and AAT18_RS18180 and AAT18_RS18150 and AAT18_RS18060 and AAT18_RS16275 and AAT18_RS17965 and AAT18_RS14340 and AAT18_RS18900 and AAT18_RS25860 and AAT18_RS12950 and AAT18_RS18105 and AAT18_RS18195 and AAT18_RS18130 and AAT18_RS25870 and AAT18_RS15250 and AAT18_RS18135 and AAT18_RS06885 and AAT18_RS14325 and AAT18_RS18190 and AAT18_RS06870 and AAT18_RS11100 and AAT18_RS07090 and AAT18_RS03405 and AAT18_RS01285 and AAT18_RS18170 and AAT18_RS11680 and AAT18_RS18055 and AAT18_RS18945 and AAT18_RS06895 and AAT18_RS06880 and AAT18_RS18050 and AAT18_RS09190 and AAT18_RS26425 and AAT18_RS18155 and AAT18_RS18160 and AAT18_RS18145 and AAT18_RS18910 and AAT18_RS16350 and AAT18_RS18065 and AAT18_RS18690 and AAT18_RS16145 and AAT18_RS18120 and AAT18_RS18200 and AAT18_RS11440 and AAT18_RS18115 and AAT18_RS06900 and AAT18_RS18140 and AAT18_RS18040 and AAT18_RS12885 and AAT18_RS11070 and AAT18_RS11345 and AAT18_RS11095 and AAT18_RS10095 and AAT18_RS18905 and AAT18_RS17640 and AAT18_RS18100

176. Octodecanoyl-ACP:NADP+ oxidoreductase (A-specific) (rxn05463_c0), EC 1.3.1.0
   NADPH + H+ + trans-Octodec-2-enoyl-ACP => NADP + Octodecanoyl-ACP  (cytosol)
   Genes: AAT18_RS19560

177. 4-methyl-trans-pent-2-enoyl-ACP:NADP+ oxidoreductase (A-specific) (rxn05412_c0), EC 1.3.1.0
   NADPH + H+ + 4-methyl-trans-pent-2-enoyl-ACP => NADP + 4-methyl-pentanoyl-ACP  (cytosol)
   Genes: AAT18_RS19560

178. 4-methyl-pentanoyl-ACP:malonyl-[acyl-carrier-protein] C-acyltransferase (decarboxylating) (rxn05413_c0), EC 2.3.1.0
   Malonyl-acyl-carrierprotein- + 4-methyl-pentanoyl-ACP => CO2 + ACP + 6-methyl-3-oxo-heptanoyl-ACP  (cytosol)
   Genes: AAT18_RS01400 and AAT18_RS22325 and AAT18_RS15815 and AAT18_RS09075 and AAT18_RS01345

179. 6-methyl-3-oxo-heptanoyl-ACP:NADP+ oxidoreductase (rxn05414_c0), EC 1.1.1.0
   NADPH + H+ + 6-methyl-3-oxo-heptanoyl-ACP <=> NADP + 6-methyl-3-hydroxy-heptanoyl-ACP  (cytosol)
   Genes: AAT18_RS18520 and AAT18_RS24675 and AAT18_RS02670 and AAT18_RS05590 and AAT18_RS05400 and AAT18_RS03080 and AAT18_RS21795 and AAT18_RS05485 and AAT18_RS23600 and AAT18_RS05470 and AAT18_RS24220 and AAT18_RS24605 and AAT18_RS22355 and AAT18_RS07970 and AAT18_RS21325 and AAT18_RS24570 and AAT18_RS02085 and AAT18_RS22210 and AAT18_RS21845 and AAT18_RS25130 and AAT18_RS24690 and AAT18_RS23665 and AAT18_RS09080 and AAT18_RS13295 and AAT18_RS23000 and AAT18_RS04300 and AAT18_RS25115 and AAT18_RS04015 and AAT18_RS21190 and AAT18_RS13345 and AAT18_RS23990 and AAT18_RS26390 and AAT18_RS22170 and AAT18_RS00480 and AAT18_RS05385 and AAT18_RS10440 and AAT18_RS21870 and AAT18_RS09450 and AAT18_RS23040 and AAT18_RS24225 and AAT18_RS23660

180. 12-methyl-trans-tridec-2-enoyl-ACP:NADP+ oxidoreductase (A-specific) (rxn05428_c0), EC 1.3.1.0
   NADPH + H+ + 12-methyl-trans-tridec-2-enoyl-ACP => NADP + 12-methyl-tridecanoyl-ACP  (cytosol)
   Genes: AAT18_RS19560

181. 12-methyl-tridecanoyl-ACP:malonyl-[acyl-carrier-protein] C-acyltransferase (decarboxylating) (rxn05429_c0), EC 2.3.1.0
   Malonyl-acyl-carrierprotein- + 12-methyl-tridecanoyl-ACP => CO2 + ACP + 14-methyl-3-oxo-pentadecanoyl-ACP  (cytosol)
   Genes: AAT18_RS01400 and AAT18_RS22325 and AAT18_RS15815 and AAT18_RS09075 and AAT18_RS01345

182. 14-methyl-3-oxo-pentadecanoyl-ACP:NADP+ oxidoreductase (rxn05430_c0), EC 1.1.1.0
   NADPH + H+ + 14-methyl-3-oxo-pentadecanoyl-ACP <=> NADP + 14-methyl-3-hydroxy-pentadecanoyl-ACP  (cytosol)
   Genes: AAT18_RS18520 and AAT18_RS24675 and AAT18_RS05590 and AAT18_RS02670 and AAT18_RS05400 and AAT18_RS03080 and AAT18_RS21795 and AAT18_RS05485 and AAT18_RS05470 and AAT18_RS23600 and AAT18_RS24220 and AAT18_RS24605 and AAT18_RS22355 and AAT18_RS07970 and AAT18_RS21325 and AAT18_RS24570 and AAT18_RS02085 and AAT18_RS22210 and AAT18_RS21845 and AAT18_RS25130 and AAT18_RS24690 and AAT18_RS23665 and AAT18_RS09080 and AAT18_RS13295 and AAT18_RS23000 and AAT18_RS04300 and AAT18_RS25115 and AAT18_RS04015 and AAT18_RS21190 and AAT18_RS13345 and AAT18_RS23990 and AAT18_RS26390 and AAT18_RS22170 and AAT18_RS00480 and AAT18_RS21870 and AAT18_RS10440 and AAT18_RS05385 and AAT18_RS09450 and AAT18_RS23040 and AAT18_RS24225 and AAT18_RS23660

183. FMNH2-dependent monooxygenase (butanesulfonate) (rxn08470_c0), EC 1.14.14.5
   O2 + FMNH2 + butanesulfonate => H2O + FMN + H+ + Sulfite + Butanal  (cytosol)
   Genes: AAT18_RS25735

184. acyl-CoA dehydrogenase (decanoyl-CoA) (rxn10012_c0)
   NADH + H+ + (2E)-Decenoyl-CoA => NAD + Decanoyl-CoA  (cytosol)
   Genes: AAT18_RS21575 and AAT18_RS03085 and AAT18_RS24900

185. ATP:D-fructose 6-phosphotransferase (rxn00547_c0), EC 2.7.1.1, 2.7.1.4
   ATP + D-Fructose <=> ADP + H+ + D-fructose-6-phosphate  (cytosol)
   Genes: AAT18_RS08030

186. D-mannose-6-phosphate aldose-ketose-isomerase (rxn00559_c0), EC 5.3.1.8
   D-mannose-6-phosphate <=> D-fructose-6-phosphate  (cytosol)
   Genes: AAT18_RS20935 and AAT18_RS17150

187. D-glucose-6-phosphate aldose-ketose-isomerase (rxn00558_c0), EC 5.3.1.9
   D-glucose-6-phosphate <=> D-fructose-6-phosphate  (cytosol)
   Genes: AAT18_RS06725 and AAT18_RS24495

188. 2-Acetolactate methylmutase (rxn02187_c0), EC 5.4.99.3
   ALCTT <=> 2-Oxo-3-hydroxyisovalerate  (cytosol)
   Genes: AAT18_RS16305

189. 3-Oxooctodecanoyl-ACP:malonyl-[acyl-carrier-protein] C-acyltransferase (decarboxylating) (rxn05460_c0), EC 2.3.1.0
   hexadecanoyl-acp + Malonyl-acyl-carrierprotein- => CO2 + ACP + 3-Oxooctodecanoyl-ACP  (cytosol)
   Genes: AAT18_RS01400 and AAT18_RS22325 and AAT18_RS15815 and AAT18_RS09075 and AAT18_RS01345

190. 3-Hydroxyoctodecanoyl-ACP:NADP+ oxidoreductase (rxn05461_c0), EC 1.1.1.0
   NADPH + H+ + 3-Oxooctodecanoyl-ACP <=> NADP + 3-Hydroxyoctodecanoyl-ACP  (cytosol)
   Genes: AAT18_RS18520 and AAT18_RS24675 and AAT18_RS05590 and AAT18_RS02670 and AAT18_RS05400 and AAT18_RS03080 and AAT18_RS21795 and AAT18_RS05485 and AAT18_RS23600 and AAT18_RS05470 and AAT18_RS24220 and AAT18_RS24605 and AAT18_RS22355 and AAT18_RS07970 and AAT18_RS21325 and AAT18_RS24570 and AAT18_RS02085 and AAT18_RS22210 and AAT18_RS21845 and AAT18_RS25130 and AAT18_RS24690 and AAT18_RS23665 and AAT18_RS09080 and AAT18_RS13295 and AAT18_RS23000 and AAT18_RS25115 and AAT18_RS04300 and AAT18_RS04015 and AAT18_RS21190 and AAT18_RS13345 and AAT18_RS23990 and AAT18_RS26390 and AAT18_RS22170 and AAT18_RS00480 and AAT18_RS21870 and AAT18_RS05385 and AAT18_RS10440 and AAT18_RS09450 and AAT18_RS23040 and AAT18_RS24225 and AAT18_RS23660

191. isopentadecanoyl-lipoteichoic acid synthesis (n=24), linked, N-acetylglucosamine substituted (rxn10313_c0), EC 2.7.8.-
   24 UDP-N-acetylglucosamine + Isopentadecanoyllipoteichoic acid (n=24), linked, unsubstituted <=> 24 UDP + Isopentadecanoyllipoteichoic acid (n=24), linked, N-acetyl-D-glucosamine  (cytosol)
   Genes: AAT18_RS10150

192. rxn04132 (rxn04132_c0)
   H2O + 5-Hydroxyisourate => CO2 + H+ + (R)-Allantoin  (cytosol)

193. ATP:5-dehydro-2-deoxy-D-gluconate 6-phosphotransferase (rxn03932_c0)
   ATP + DKH <=> ADP + H+ + DKHP  (cytosol)
   Genes: AAT18_RS04365 and AAT18_RS04355

194. isoheptadecanoyl-lipoteichoic acid synthesis (n=24), linked, N-acetylglucosamine substituted (rxn10310_c0), EC 2.7.8.-
   24 UDP-N-acetylglucosamine + Isoheptadecanoyllipoteichoic acid (n=24), linked, unsubstituted <=> 24 UDP + Isoheptadecanoyllipoteichoic acid (n=24), linked, N-acetyl-D-glucosamine  (cytosol)
   Genes: AAT18_RS10150

195. FACOAL140(ISO) (rxn05247_c0), EC 6.2.1.3
   ATP + CoA + fa1 => PPi + AMP + fa1coa  (cytosol)
   Genes: AAT18_RS04455 and AAT18_RS24705 and AAT18_RS25090 and AAT18_RS02955 and AAT18_RS23790 and AAT18_RS08615 and AAT18_RS24880 and AAT18_RS06415 and AAT18_RS05660 and AAT18_RS21850 and AAT18_RS24620 and AAT18_RS04005 and AAT18_RS20650 and AAT18_RS26340 and AAT18_RS22830 and AAT18_RS23685 and AAT18_RS04170 and AAT18_RS26155 and AAT18_RS11555 and AAT18_RS21570 and AAT18_RS24460 and AAT18_RS05435 and AAT18_RS21705 and AAT18_RS00580 and AAT18_RS08655 and AAT18_RS02530 and AAT18_RS09285 and AAT18_RS25600 and AAT18_RS24955 and AAT18_RS18335 and AAT18_RS24750 and AAT18_RS03850 and AAT18_RS16805 and AAT18_RS04195 and AAT18_RS04765 and AAT18_RS16695 and AAT18_RS21440 and AAT18_RS00455 and AAT18_RS04420 and AAT18_RS09760 and AAT18_RS08315 and AAT18_RS02115 and AAT18_RS17400 and AAT18_RS05465 and AAT18_RS25125 and AAT18_RS02160 and AAT18_RS21545 and AAT18_RS23510 and AAT18_RS09220 and AAT18_RS08355 and AAT18_RS21860 and AAT18_RS14610 and AAT18_RS07230 and AAT18_RS22160 and AAT18_RS09745 and AAT18_RS05355 and AAT18_RS15740

196. 4-methyl-trans-pent-2-enoyl-ACP:NAD+ oxidoreductase (A-specific) (rxn05445_c0), EC 1.3.1.0
   NADH + H+ + 4-methyl-trans-pent-2-enoyl-ACP => NAD + 4-methyl-pentanoyl-ACP  (cytosol)
   Genes: AAT18_RS13350

197. 12-methyl-trans-tridec-2-enoyl-ACP:NAD+ oxidoreductase (A-specific) (rxn05449_c0), EC 1.3.1.0
   NADH + H+ + 12-methyl-trans-tridec-2-enoyl-ACP => NAD + 12-methyl-tridecanoyl-ACP  (cytosol)
   Genes: AAT18_RS13350

198. glycerol-3-phosphate: acyl-coa acyltransferase (16:0) (rxn10202_c0), EC 2.3.1.15
   H+ + Glycerol-3-phosphate + Palmitoyl-CoA => CoA + 1-hexadecanoyl-sn-glycerol 3-phosphate  (cytosol)
   Genes: AAT18_RS05760

199. palmitoyl-1-acylglycerol-3-phosphate O-acyltransferase (rxn10211_c0), EC 2.3.1.51
   Palmitoyl-CoA + 1-hexadecanoyl-sn-glycerol 3-phosphate => CoA + 1,2-dihexadecanoyl-sn-glycerol 3-phosphate  (cytosol)
   Genes: AAT18_RS16420 and AAT18_RS01315 and AAT18_RS05755

200. 4a-hydroxytetrahydrobiopterin hydro-lyase (rxn03236_c0), EC 4.2.1.96
   4a-Hydroxytetrahydrobiopterin <=> H2O + Dihydrobiopterin  (cytosol)
   Genes: AAT18_RS08230

201. FACOAL170(ISO) (rxn05252_c0), EC 6.2.1.3
   ATP + CoA + fa11 => PPi + AMP + fa11coa  (cytosol)
   Genes: AAT18_RS04455 and AAT18_RS24705 and AAT18_RS25090 and AAT18_RS02955 and AAT18_RS23790 and AAT18_RS08615 and AAT18_RS24880 and AAT18_RS06415 and AAT18_RS21850 and AAT18_RS05660 and AAT18_RS24620 and AAT18_RS26340 and AAT18_RS20650 and AAT18_RS04005 and AAT18_RS22830 and AAT18_RS26155 and AAT18_RS04170 and AAT18_RS23685 and AAT18_RS11555 and AAT18_RS21570 and AAT18_RS05435 and AAT18_RS24460 and AAT18_RS00580 and AAT18_RS21705 and AAT18_RS08655 and AAT18_RS02530 and AAT18_RS09285 and AAT18_RS24955 and AAT18_RS25600 and AAT18_RS18335 and AAT18_RS24750 and AAT18_RS03850 and AAT18_RS16805 and AAT18_RS04765 and AAT18_RS04195 and AAT18_RS16695 and AAT18_RS21440 and AAT18_RS00455 and AAT18_RS04420 and AAT18_RS09760 and AAT18_RS08315 and AAT18_RS02115 and AAT18_RS17400 and AAT18_RS05465 and AAT18_RS25125 and AAT18_RS02160 and AAT18_RS21545 and AAT18_RS23510 and AAT18_RS09220 and AAT18_RS08355 and AAT18_RS21860 and AAT18_RS14610 and AAT18_RS07230 and AAT18_RS22160 and AAT18_RS09745 and AAT18_RS05355 and AAT18_RS15740

202. stearoyl-lipoteichoic acid synthesis (n=24), linked, N-acetylglucosamine substituted (rxn10309_c0), EC 2.7.8.-
   24 UDP-N-acetylglucosamine + Stearoyllipoteichoic acid (n=24), linked, unsubstituted <=> 24 UDP + Stearoyllipoteichoic acid (n=24), linked, N-acetyl-D-glucosamine  (cytosol)
   Genes: AAT18_RS10150

203. FACOAL150(ISO) (rxn05249_c0), EC 6.2.1.3
   ATP + CoA + fa3 => PPi + AMP + fa3coa  (cytosol)
   Genes: AAT18_RS04455 and AAT18_RS24705 and AAT18_RS25090 and AAT18_RS02955 and AAT18_RS23790 and AAT18_RS08615 and AAT18_RS24880 and AAT18_RS06415 and AAT18_RS05660 and AAT18_RS21850 and AAT18_RS24620 and AAT18_RS04005 and AAT18_RS20650 and AAT18_RS26340 and AAT18_RS22830 and AAT18_RS23685 and AAT18_RS04170 and AAT18_RS26155 and AAT18_RS11555 and AAT18_RS21570 and AAT18_RS24460 and AAT18_RS05435 and AAT18_RS21705 and AAT18_RS00580 and AAT18_RS08655 and AAT18_RS02530 and AAT18_RS09285 and AAT18_RS25600 and AAT18_RS24955 and AAT18_RS18335 and AAT18_RS24750 and AAT18_RS03850 and AAT18_RS16805 and AAT18_RS04195 and AAT18_RS04765 and AAT18_RS16695 and AAT18_RS21440 and AAT18_RS00455 and AAT18_RS04420 and AAT18_RS09760 and AAT18_RS08315 and AAT18_RS02115 and AAT18_RS17400 and AAT18_RS05465 and AAT18_RS25125 and AAT18_RS02160 and AAT18_RS21545 and AAT18_RS23510 and AAT18_RS09220 and AAT18_RS08355 and AAT18_RS21860 and AAT18_RS14610 and AAT18_RS07230 and AAT18_RS22160 and AAT18_RS09745 and AAT18_RS05355 and AAT18_RS15740

204. Dihydrolipoamide:NAD+ oxidoreductase (rxn01241_c0), EC 1.8.1.4
   NAD + Dihydrolipoamide <=> NADH + H+ + Lipoamide  (cytosol)
   Genes: (AAT18_RS19800 and AAT18_RS17460) or AAT18_RS22125

205. isohexadecanoyl-lipoteichoic acid synthesis (n=24), linked, N-acetylglucosamine substituted (rxn10315_c0), EC 2.7.8.-
   24 UDP-N-acetylglucosamine + Isohexadecanoyllipoteichoic acid (n=24), linked, unsubstituted <=> 24 UDP + Isohexadecanoyllipoteichoic acid (n=24), linked, N-acetyl-D-glucosamine  (cytosol)
   Genes: AAT18_RS10150

206. 8-methyl-trans-non-2-enoyl-ACP:NAD+ oxidoreductase (A-specific) (rxn05447_c0), EC 1.3.1.0
   NADH + H+ + 8-methyl-trans-non-2-enoyl-ACP => NAD + 8-methyl-nonanoyl-ACP  (cytosol)
   Genes: AAT18_RS13350

207. 1,4-alpha-glucan-branching enzyme (rxn05740_c0)
   Phosphate + Glycogen <=> Glucose-1-phosphate + glycogen(n-1)  (cytosol)
   Genes: AAT18_RS10285

208. acyl-CoA dehydrogenase (dodecanoyl-CoA) (rxn10013_c0)
   NADH + H+ + (2E)-Dodecenoyl-CoA => NAD + Lauroyl-CoA  (cytosol)
   Genes: AAT18_RS21575 and AAT18_RS03085 and AAT18_RS24900

209. rxn04133 (rxn04133_c0)
   H2O + 5-Hydroxyisourate => CO2 + H+ + Allantoin  (cytosol)

210. Allantoin amidohydrolase (rxn01748_c0), EC 3.5.2.5
   H2O + Allantoin <=> Allantoate  (cytosol)
   Genes: AAT18_RS25380

211. Acetamide amidohydrolase (rxn00231_c0), EC 3.5.1.4
   H2O + Acetamide => NH3 + Acetate  (cytosol)
   Genes: AAT18_RS21775

212. hydrogen peroxide reductase (thioredoxin) (rxn09296_c0), EC 1.11.1.-
   H2O2 + trdrd => 2 H2O + trdox  (cytosol)
   Genes: AAT18_RS10875 and AAT18_RS26575 and AAT18_RS14650 and AAT18_RS05250

213. myristoyl-lipoteichoic acid synthesis (n=24), linked, N-acetylglucosamine substituted (rxn10308_c0), EC 2.7.8.-
   24 UDP-N-acetylglucosamine + Myristoyllipoteichoic acid (n=24), linked, unsubstituted <=> 24 UDP + Myristoyllipoteichoic acid (n=24), linked, N-acetyl-D-glucosamine  (cytosol)
   Genes: AAT18_RS10150

214. trans-Octodec-2-enoyl-ACP:NAD+ oxidoreductase (A-specific) (rxn05464_c0), EC 1.3.1.0
   NADH + H+ + trans-Octodec-2-enoyl-ACP => NAD + Octodecanoyl-ACP  (cytosol)
   Genes: AAT18_RS13350

215. 2-Methylpropanoyl-CoA:oxygen 2,3-oxidoreductase (rxn01923_c0), EC 1.3.99.2
   O2 + 2 Isobutyryl-CoA => 2 H2O + 2 Methacrylyl-CoA  (cytosol)
   Genes: AAT18_RS08880 and AAT18_RS23565 and AAT18_RS02120 and AAT18_RS18725 and AAT18_RS11980 and AAT18_RS24905 and AAT18_RS03995 and AAT18_RS24005 and AAT18_RS23580 and AAT18_RS18025 and AAT18_RS23635 and AAT18_RS06445 and AAT18_RS23245 and AAT18_RS22835 and AAT18_RS00460 and AAT18_RS21665 and AAT18_RS25155 and AAT18_RS06405 and AAT18_RS22755 and AAT18_RS16785 and AAT18_RS02960 and AAT18_RS24745 and AAT18_RS00980 and AAT18_RS05610 and AAT18_RS24640 and AAT18_RS19375 and AAT18_RS03670 and AAT18_RS23630 and AAT18_RS21450 and AAT18_RS25120 and AAT18_RS02205 and AAT18_RS02210

216. Methylamine:(acceptor) oxidoreductase (deaminating) (rxn00431_c0), EC 1.4.99.3
   H2O + Methanamine => NH3 + Formaldehyde + 2 H+  (cytosol)
   Genes: AAT18_RS05000

217. isotetradecanoyl-lipoteichoic acid synthesis (n=24), linked, N-acetylglucosamine substituted (rxn10312_c0), EC 2.7.8.-
   24 UDP-N-acetylglucosamine + Isotetradecanoyllipoteichoic acid (n=24), linked, unsubstituted <=> 24 UDP + Isotetradecanoyllipoteichoic acid (n=24), linked, N-acetyl-D-glucosamine  (cytosol)
   Genes: AAT18_RS10150

218. 2-octaprenyl-6-methoxyphenol hydroxylase (rxn12224_c0)
   O2 + 2-Octaprenyl-6-methoxyphenol => H2O + 2-Octaprenyl-6-methoxy-1,4-benzoquinone  (cytosol)

219. menaquinone biosynthesis protein-related (rxn04675_c0), EC 2.5.1.64, 4.1.1.71, 4.1.3.-
   2-Oxoglutarate + H+ + Isochorismate => CO2 + Pyruvate + SHCHC  (cytosol)

220. 2-Acetolactate pyruvate-lyase (carboxylating) (rxn02185_c0), EC 2.2.1.6
   TPP + ALCTT <=> Pyruvate + 2-Hydroxyethyl-ThPP  (cytosol)
   Genes: AAT18_RS02050 and AAT18_RS16310 and AAT18_RS16315

221. (S)-2-Aceto-2-hydroxybutanoate pyruvate-lyase (carboxylating) (rxn03194_c0), EC 2.2.1.6
   2-Oxobutyrate + 2-Hydroxyethyl-ThPP <=> TPP + 2-Aceto-2-hydroxybutanoate  (cytosol)
   Genes: AAT18_RS02050 and AAT18_RS16310 and AAT18_RS16315

222. Adenosine 3',5'-bisphosphate 3'-phosphohydrolase (rxn00137_c0), EC 3.1.3.7
   H2O + Adenosine 3-5-bisphosphate => Phosphate + AMP  (cytosol)

223. stearoyl-cardiolipin synthase (rxn10336_c0)
   2 Phosphatidylglycerol dioctadecanoyl => Glycerol + Stearoylcardiolipin (B. subtilis)  (cytosol)

224. 2-octaprenylphenol hydroxylase (rxn12225_c0)
   O2 + 2 2-Octaprenylphenol => 2 2-Octaprenyl-6-hydroxyphenol  (cytosol)

225. Methyltransferase (rxn11944_c0), EC 2.1.1.-
   S-Adenosyl-L-methionine + Tetrahydropteroyltri-L-glutamate => S-Adenosyl-homocysteine + H+ + 5-Methyltetrahydropteroyltri-L-glutamate  (cytosol)
   Genes: AAT18_RS19695

226. Spermidine synthase (rxn13085_c0)
   S-Adenosyl-L-methionine + Putrescine => CO2 + 5-Methylthioadenosine + Spermidine  (cytosol)